Sphingolipid metabolism in [Eubacterium] sp. ER2 (metagenomic species pangenome msp_1084)
Subsystem of Gut microbiome atlas model msp_1084, a genome-scale metabolic model of [Eubacterium] sp. ER2 (metagenomic species pangenome msp_1084). It holds 5 reactions.
The model file names no subsystems; reactions are grouped by the subsystem or pathway that their identifiers have in BiGG, VMH, KEGG or MetaCyc, so a group may be only a fragment of its pathway.

reaction | equation | compartment | EC | gene rule | PMID
rxn02134: Sphinganine:NADP+ 3-oxidoreductase | NADPH + H+ + 3-Dehydrosphinganine => NADP + Sphinganine | cytosol | 1.1.1.102 | - | -
rxn02409: beta-D-Galactosyl-1,4-beta-D-glucosylceramide galactohydrolase | H2O + LacCer => beta D-Galactose + Glucocerebroside | cytosol | 3.2.1.23 | - | -
rxn01089: D-Glucosyl-N-acylsphingosine glucohydrolase | H2O + Glucocerebroside => D-Glucose + Ceramide | cytosol | 3.2.1.45 | - | -
rxn11567: beta-D-Galactosyl-1,4-beta-D-glucosylceramide galactohydrolase | H2O + LacCer => Galactose + Glucocerebroside | cytosol | 3.2.1.23 | - | -
rxn11587: Digalactosylceramide galactohydrolase | H2O + Digalactosylceramide => Galactose + Cerebroside | cytosol | 3.2.1.22 | - | -